Propanoate metabolism in Streptococcus pneumoniae GA47597
Subsystem of AGORA2 Streptococcus pneumoniae GA47597, a genome-scale metabolic model of Streptococcus pneumoniae GA47597, version 2.01. It holds 3 reactions and 4 genes.

1. 2-Oxobutanoate formate lyase (OBTFL), EC 2.3.1.54
   2-Oxobutanoate + CoA → Formate + Propanoyl-CoA  (cytosol)
   Genes: CN37_RS04285 or CN37_RS05115
   MetaNetX MNXR3938

2. Phosphate acetyltransferase (PTA2), EC 2.3.1.8
   phosphate + Propanoyl-CoA → CoA + Propanoyl phosphate  (cytosol)
   Genes: CN37_RS08045
   MetaNetX MNXR4501

3. Propionate kinase (PPAKr), EC 2.7.2.1
   ADP + Propanoyl phosphate ⇌ ATP + Propionate  (cytosol)
   Genes: CN37_RS12635
   MetaNetX MNXR4375

Genes: CN37_RS04285, CN37_RS05115, CN37_RS12635, CN37_RS08045